One subsystem of SRR9206046.asm1 (Gibbons-Lab/2021_microbiome_course_data), a genome-scale metabolic model of an organism or community that the file does not name: 15 reactions and 15 genes.
The model file names no subsystems; reactions are grouped by the subsystem or pathway that their identifiers have in BiGG, VMH, KEGG or MetaCyc, so a group may be only a fragment of its pathway.

- 3-Sulfino-L-alanine + 2-Oxoglutarate + H+ ⇌ 3-Sulfinopyruvate + L-Glutamate in the cytosol. 3-sulfino-alanine transaminase (irreversible) (EC 2.6.1.1), encoded by k141_0_66 or k141_37_24.
- Adenosine 5'-phosphosulfate + ATP → ADP + H+ + 3'-Phosphoadenylyl sulfate in the cytosol. Adenylyl-sulfate kinase (EC 2.7.1.25), no gene assigned.
- 3'-Phosphoadenylyl sulfate + Reduced thioredoxin → 2 H+ + Adenosine 3',5'-bisphosphate + Sulfite + Oxidized thioredoxin in the cytosol. Phosphoadenylyl-sulfate reductase (thioredoxin) (EC 1.8.4.8), encoded by k141_35_197 or k141_48_36 or k141_49_37.
- H2O + Adenosine 3',5'-bisphosphate → AMP + Phosphate in the cytosol. 3',5'-bisphosphate nucleotidase (EC 3.1.3.7, 3.1.3.97), encoded by k141_11_34.
- 5 H+ + 3 NADPH + Sulfite → 3 H2O + Hydrogen sulfide + 3 NADP+ in the cytosol. Sulfite reductase (NADPH2) (EC 1.8.1.2), encoded by k141_11_28.
- O-Acetyl-L-serine + Hydrogen sulfide → Acetate + L-Cysteine + H+ in the cytosol. Cysteine synthase (EC 2.5.1.47, 2.5.1.65), encoded by k141_0_100 or k141_48_125.
- L-Cysteine + H2O → Hydrogen sulfide + Ammonium + Pyruvate in the cytosol. Cysteine Desulfhydrase (EC 4.4.1.1, 4.4.1.28, 4.4.1.8), encoded by k141_37_24 or k141_48_125 or k141_64_434.
- O-Acetyl-L-serine + Hydrogen sulfide → Acetate + L-Cysteine + H+ in the cytosol. Cysteine synthase (EC 2.5.1.47, 2.5.1.65), encoded by k141_0_100.
- 2-Oxoglutarate + L-Cysteine → L-Glutamate + Mercaptopyruvate in the cytosol. Cysteine transaminase (EC 2.6.1.1, 2.6.1.3), encoded by k141_0_66 or k141_37_24.
- Cys Gly + H2O → L-Cysteine + Glycine in the cytosol. Alanyl aminopeptidase (cys-gly) (EC 3.4.11.1, 3.4.11.2, 3.4.11.23, 3.4.13.-, 3.4.13.18), encoded by k141_33_8 or k141_49_82 or k141_54_151 or k141_64_110.
- 3-Sulfino-L-alanine + 2-Oxoglutarate + H+ → 3-Sulfinopyruvate + L-Glutamate in the cytosol. ASPA2, no gene assigned.
- Acetyl-CoA + L-Serine ⇌ O-Acetyl-L-serine + CoA in the cytosol. Serine O-acetyltransferase (EC 2.3.1.30), encoded by k141_35_7.
- O-Acetyl-L-serine + Reduced thioredoxin + Thiosulfate → Acetate + L-Cysteine + H+ + Sulfite + Oxidized thioredoxin in the cytosol. Cysteine synthase  Thiosulfate (EC 2.5.1.47, 2.5.1.49, 4.2.99.8), encoded by k141_0_100 or k141_48_125.
- O-Acetyl-L-serine + Thiosulfate → Acetate + S-Sulfo-L-cysteine in the cytosol. O-acetyl-L-serine sulfhydrylase (EC 2.5.1.47), encoded by k141_0_100.
- 2 Reduced glutathione + S-Sulfo-L-cysteine → L-Cysteine + Oxidized glutathione + H+ + Sulfite in the cytosol. S-sulfo-L-cysteine sulfite lyase, no gene assigned.

Genes: k141_0_66, k141_37_24, k141_0_100, k141_48_125, k141_33_8, k141_49_82, k141_54_151, k141_64_110, k141_11_34, k141_64_434, k141_35_197, k141_48_36, k141_49_37, k141_35_7, k141_11_28

Subsystem: Cysteine Metabolism